Galactose metabolism in Streptococcus gallolyticus subsp. gallolyticus ATCC 43143
Subsystem of KBase model GCF_000270145.1, a genome-scale metabolic model of Streptococcus gallolyticus subsp. gallolyticus ATCC 43143. It holds 12 reactions and 16 genes.
The model file names no subsystems; reactions are grouped by the subsystem or pathway that their identifiers have in BiGG, VMH, KEGG or MetaCyc, so a group may be only a fragment of its pathway.

1. UDPglucose 4-epimerase, EC 5.1.3.2
   UDP-glucose <-> UDP-galactose  (cytosol)
   Genes: SGGB_RS03830 and SGGB_RS03790 and SGGB_RS01410
   KEGG R00291

2. UTP:alpha-D-galactose-1-phosphate uridylyltransferase, EC 2.7.7.10
   UTP + D-Galactose 1-phosphate <-> PPi + UDP-galactose  (cytosol)
   Genes: SGGB_RS01405
   KEGG R00502

3. a-galactosidase (stachyose), EC 3.2.1.22
   H2O + Stachyose -> Galactose + Melitose  (cytosol)
   Genes: SGGB_RS01365 and SGGB_RS01245
   KEGG R06152

4. melibiose galactohydrolase, EC 3.2.1.22
   H2O + Melibiose <-> D-Glucose + Galactose  (cytosol)
   Genes: SGGB_RS01365 and SGGB_RS01245
   KEGG R06091

5. ATP:D-galactose 1-phosphotransferase, EC 2.7.1.6
   ATP + Galactose <-> ADP + H+ + D-Galactose 1-phosphate  (cytosol)
   Genes: SGGB_RS01400
   KEGG R01092

6. Raffinose galactohydrolase, EC 3.2.1.22
   H2O + Melitose -> Sucrose + Galactose  (cytosol)
   Genes: SGGB_RS01365 and SGGB_RS01245
   KEGG R06070

7. Raffinose fructohydrolase, EC 3.2.1.26
   H2O + Melitose -> D-Fructose + Melibiose  (cytosol)
   Genes: SGGB_RS00740
   KEGG R06100

8. Lactose 6-phosphate 6-phosphogalactohydrolase, EC 3.2.1.85
   H2O + Lactose-6-phosphate -> beta-D-Glucose + 6-Phospho-D-galactose  (cytosol)
   Genes: SGGB_RS05440 and SGGB_RS01340
   KEGG R06110

9. D-Galactose 6-phosphate ketol-isomerase, EC 5.3.1.26
   6-Phospho-D-galactose <-> D-Tagatose 6-phosphate  (cytosol)
   Genes: SGGB_RS01295 or SGGB_RS01300
   KEGG R03240

10. ATP:D-tagatose-6-phosphate 1-phosphotransferase, EC 2.7.1.11, 2.7.1.144, 2.7.1.56
   ATP + D-Tagatose 6-phosphate <-> ADP + H+ + D-Tagatose 1,6-biphosphate  (cytosol)
   Genes: (SGGB_RS01305 and SGGB_RS06780) or SGGB_RS05140
   KEGG R03236

11. D-tagatose 1,6-bisphosphate D-glyceraldehyde-3-phosphate-lyase (glycerone-phosphate-forming), EC 4.1.2.40
   D-Tagatose 1,6-biphosphate <-> Glycerone-phosphate + Glyceraldehyde3-phosphate  (cytosol)
   Genes: SGGB_RS01310
   KEGG R01069

12. rxn03838, EC 3.2.1.22
   H2O + Manninotriose -> Galactose + Melibiose  (cytosol)
   Genes: SGGB_RS01365 and SGGB_RS01245
   KEGG R06096